KBase model GCF_000023465.1: Porphyrin and chlorophyll metabolism
Organism: Zunongwangia profunda SM-A87
21 reactions and 14 genes.
The model file names no subsystems; reactions are grouped by the subsystem or pathway that their identifiers have in BiGG, VMH, KEGG or MetaCyc, so a group may be only a fragment of its pathway.

reaction | equation | compartment | EC | gene rule | PMID
Uroporphyrinogen I carboxy-lyase | 4 H+ + UroporphyrinogenI <-> 4 CO2 + CoproporphyrinogenI | cytosol | 4.1.1.37 | hemE [ZPR_RS00540] | -
5-aminolevulinate hydro-lyase (adding 5-aminolevulinate and cyclizing; porphobilinogen-forming) | 2 5-Aminolevulinate -> 2 H2O + H+ + Porphobilinogen | cytosol | 4.2.1.24 | hemB [ZPR_RS00515] | -
porphobilinogen:(4-[2-carboxyethyl]-3-[carboxymethyl]pyrrol-2-yl)methyltransferase (hydrolysing) | H2O + 4 Porphobilinogen -> 4 NH3 + Hydroxymethylbilane | cytosol | 2.5.1.61, 4.3.1.8 | hemC [ZPR_RS00550] | -
Hydroxymethylbilane hydro-lyase(cyclizing) | Hydroxymethylbilane -> H2O + UroporphyrinogenIII | cytosol | 4.2.1.75 | - | -
Uroporphyrinogen-III carboxy-lyase | 4 H+ + UroporphyrinogenIII <-> 4 CO2 + CoproporphyrinogenIII | cytosol | 4.1.1.37 | hemE [ZPR_RS00540] | -
coproporphyrinogen-III:S-adenosyl-L-methionine oxidoreductase(decarboxylating) | 2 S-Adenosyl-L-methionine + CoproporphyrinogenIII <-> 2 CO2 + 2 L-Methionine + ProtoporphyrinogenIX + 2 5'-Deoxyadenosine | cytosol | 1.3.98.3, 1.3.99.22 | hemN [ZPR_RS09095] | -
Coproporphyrinogen:oxygen oxidoreductase(decarboxylating) | O2 + 2 H+ + CoproporphyrinogenIII <-> 2 H2O + 2 CO2 + ProtoporphyrinogenIX | cytosol | 1.3.3.3 | hemW [ZPR_RS20320] or hemF [ZPR_RS00525] | -
(S)-4-Amino-5-oxopentanoate 4,5-aminomutase | 5-Aminolevulinate <-> L-Glutamate1-semialdehyde | cytosol | 5.4.3.8 | hemL [ZPR_RS03835] | -
L-glutamate-semialdehyde: NADP+ oxidoreductase(L-glutamyl-tRNA(Glu)-forming) | NADPH + H+ + L-Glutamyl-tRNA-Glu <-> NADP + L-Glutamate1-semialdehyde + tRNA-Glu | cytosol | 1.2.1.70 | hemA [ZPR_RS00555] | -
L-Glutamate:tRNA(Glu) ligase (AMP-forming) | ATP + L-Glutamate + tRNA-Glu -> PPi + AMP + H+ + L-Glutamyl-tRNA-Glu | cytosol | 6.1.1.17, 6.1.1.24 | gltX [ZPR_RS00130] | -
Fe(II):oxygen oxidoreductase | O2 + 4 H+ + 4 Fe2+ <-> 2 H2O + 4 fe3 | cytosol | 1.16.3.1 | ZPR_RS08590 and ZPR_RS08585 and ZPR_RS10700 | -
protoheme ferro-lyase (protoporphyrin-forming) | Protoporphyrin + Fe2+ <-> Heme + 2 H+ | cytosol | 4.99.1.1 | hemH [ZPR_RS00570] | -
protoheme IX farnesyltransferase | H2O + Heme + Farnesyldiphosphate <-> PPi + H+ + hemeO | cytosol | 2.5.1.- | cyoE [ZPR_RS02855] | -
S-Adenosyl-L-methionine:uroporphyrin-III C-methyltransferase | NAD + Precorrin 2 -> NADH + 2 H+ + Sirohydrochlorin | cytosol | 1.3.1.76 | - | -
S-Adenosyl-L-methionine:uroporphyrin-III C-methyltransferase | Sirohydrochlorin + Fe2+ -> 2 H+ + Siroheme | cytosol | 4.99.1.4 | - | -
Nicotinate-nucleotide:dimethylbenzimidazole phospho-D-ribosyltransferase | Nicotinate ribonucleotide + Dimethylbenzimidazole -> H+ + Niacin + alpha-Ribazole 5'-phosphate | cytosol | 2.4.2.21 | - | -
alpha-ribazole 5-phosphate phosphatase | H2O + alpha-Ribazole 5'-phosphate -> Phosphate + alpha-Ribazole | cytosol | 3.1.3.73 | - | -
Adenosylcobalamin 5'-phosphate synthase | alpha-Ribazole + Adenosylcobinamide-GDP -> H+ + GMP + Calomide | cytosol | 2.7.8.26 | - | -
ATP:cobinamide Cobeta-adenosyltransferase | ATP + H+ + Cobinamide -> Triphosphate + Adenosyl cobinamide | cytosol | 2.5.1.17 | - | -
Adenosyl cobinamide kinase | ATP + Adenosyl cobinamide -> ADP + H+ + Adenosyl cobinamide phosphate | cytosol | 2.7.1.156 | - | -
Adenosyl cobinamide phosphate guanyltransferase | GTP + Adenosyl cobinamide phosphate -> PPi + H+ + Adenosylcobinamide-GDP | cytosol | 2.7.7.62 | - | -